One subsystem of model.sbml (mishakula-group/BioEMMA_article), a genome-scale metabolic model of an organism or community that the file does not name: 3 reactions and 3 genes.
The model file names no subsystems; reactions are grouped by the subsystem or pathway that their identifiers have in BiGG, VMH, KEGG or MetaCyc, so a group may be only a fragment of its pathway.

1. octanoyl-[acp]:protein N6-octanoyltransferase, EC 2.3.1.181
   Octanoyl-ACP + Apoprotein ⇌ H+ + ACP + Protein N6-(octanoyl)lysine  (cytosol)
   Genes: eco:b0630

2. ATP:lipoate adenylyltransferase, EC 2.7.7.63
   ATP + (R)-Lipoic acid → PPi + Lipoyl-AMP  (cytosol)
   Genes: ece:Z5988 or eco:b4386

3. rxn07585, EC 2.7.7.63
   Lipoyl-AMP + Apoprotein ⇌ AMP + 2 H+ + Protein N6-(lipoyl)lysine  (cytosol)
   Genes: ece:Z5988 or eco:b4386

Genes: eco:b0630, ece:Z5988, eco:b4386

Subsystem: Lipoic acid metabolism